One subsystem of 1287066.3 (emmamglass/PATHGENN), a genome-scale metabolic model of Enterococcus faecalis DENG1: 19 reactions and 33 genes.
The model file names no subsystems; reactions are grouped by the subsystem or pathway that their identifiers have in BiGG, VMH, KEGG or MetaCyc, so a group may be only a fragment of its pathway.
Identifiers like efl:EF62_2807 are KEGG genes, often of other species, which seem to stand in for this genome's matching genes.

reaction | equation | compartment | EC | gene rule | PMID
ATP:(R)-glycerate 2-phosphotransferase | Glycerate + ATP ⇌ 2-Phospho-D-glycerate + ADP + H+ | cytosol | 2.7.1.-, 2.7.1.165, 2.7.1.31 | efl:EF62_2807 | -
Phosphoglucomutase | Ribose 1-phosphate ⇌ alpha-D-Ribose 5-phosphate | cytosol | 5.4.2.2, 5.4.2.7 | salx:SALLE_v1c03860 or efs:EFS1_1950 or efl:EF62_0559 | -
Transketolase | D-Xylulose5-phosphate + alpha-D-Ribose 5-phosphate ⇌ Glyceraldehyde3-phosphate + Sedoheptulose7-phosphate | cytosol | 2.2.1.1 | efd:EFD32_1324 or apv:Apar_0129 | -
D-Fructose 6-phosphate:D-glyceraldehyde-3-phosphate glycolaldehyde transferase | D-Xylulose5-phosphate + D-Erythrose4-phosphate ⇌ Glyceraldehyde3-phosphate + 6-O-phosphonato-beta-D-fructofuranose | cytosol | 2.2.1.1 | efd:EFD32_1324 or apv:Apar_0129 | -
Transaldolase | Glyceraldehyde3-phosphate + Sedoheptulose7-phosphate ⇌ D-fructose-6-phosphate + D-Erythrose4-phosphate | cytosol | 2.2.1.2 | cpat:CLPA_c08110 | -
2-Dehydro-3-Deoxy-D-Gluconate-6-Phosphate D-Glyceraldehyde-3-Phosphate-Lyase | 2-Keto-3-deoxy-6-phosphogluconate ⇌ Pyruvate + Glyceraldehyde3-phosphate | cytosol | 4.1.2.-, 4.1.2.14 | efl:EF62_0935 or efd:EFD32_0355 or efa:EF3134 or str:Sterm_0677 | -
2-Deoxy-D-Ribose-5-Phosphate Acetaldehyde-Lyase (D-Glyceraldehyde-3-Phosphate-Forming) | deoxyribose-5-phosphate ⇌ Acetaldehyde + Glyceraldehyde3-phosphate | cytosol | 4.1.2.4 | efa:EF0174 | -
6-phosphoglucose dehydrogenase | NADP + beta-D-Glucose 6-phosphate ⇌ 6-phospho-D-glucono-1-5-lactone + NADPH + H+ | cytosol | 1.1.1.49 | efa:EF1004 | -
6-Phosphogluconolactonase | H2O + 6-phospho-D-glucono-1-5-lactone ⇌ H+ + 6-Phospho-D-gluconate | cytosol | 3.1.1.31 | efa:EF1918 | -
Phosphogluconate Dehydrogenase (Decarboxylating) | 6-Phospho-D-gluconate + NADP ⇌ NADPH + CO2 + D-Ribulose5-phosphate | cytosol | 1.1.1.351, 1.1.1.44 | snu:SPNA45_01674 or efl:EF62_0212 or efa:EF1049 or mkr:MKOR_00050 | -
Erythrose-4-Phosphate Epimerase | D-Ribulose5-phosphate ⇌ D-Xylulose5-phosphate | cytosol | 5.1.3.1 | efa:EF3118 or cml:BN424_1535 | -
5-phosphoribose isomerase | ribose-5-phosphate ⇌ D-Ribulose5-phosphate | cytosol | 5.3.1.6 | efl:EF62_0569 | -
Gluconokinase | GLCN + ATP ⇌ ADP + H+ + 6-Phospho-D-gluconate | cytosol | 2.7.1.12 | efl:EF62_0292 | -
Ribokinase | ATP + D-Ribose ⇌ ribose-5-phosphate + ADP + H+ | cytosol | 2.7.1.15 | mbj:KQ51_01759 or pvl:AOB99_08105 or efn:DENG_02083 or blau:DQQ01_03490 or pcib:F9282_09580 or efa:EF2961 | -
5-phosphoribose pyrophosphorylase | ATP + ribose-5-phosphate ⇌ AMP + H+ + PRPP | cytosol | 2.7.6.1 | efl:EF62_2435 or efi:OG1RF_12431 | -
2-Deoxy-D-ribose 1-phosphate 1,5-phosphomutase | deoxyribose-1-phosphate ⇌ deoxyribose-5-phosphate | cytosol | 5.4.2.7 | efl:EF62_0559 | -
Deoxyribokinase | deoxyribose-5-phosphate + ADP + H+ ⇌ Thyminose + ATP | cytosol | 2.7.1.15 | mbj:KQ51_01759 or pvl:AOB99_08105 or efn:DENG_02083 or blau:DQQ01_03490 or pcib:F9282_09580 or efa:EF2961 | -
ATP:2-dehydro-3-deoxy-D-gluconate 6-phosphotransferase | ATP + 2-keto-3-deoxygluconate ⇌ 2-Dehydro-3-deoxy-D-galactonate 6-phosphate + ADP + H+ | cytosol | 2.7.1.45 | efn:DENG_00413 or efl:EF62_1213 | -
D-Glucono-1,5-lactone lactonohydrolase | Gluconolactone + H2O ⇌ GLCN + H+ | cytosol | 3.1.1.17 | gim:F1728_26430 | -

Genes: efl:EF62_2807, salx:SALLE_v1c03860, efs:EFS1_1950, efl:EF62_0559, efa:EF1004, mbj:KQ51_01759, pvl:AOB99_08105, efn:DENG_02083, blau:DQQ01_03490, pcib:F9282_09580, efa:EF2961, snu:SPNA45_01674, efl:EF62_0212, efa:EF1049, mkr:MKOR_00050, efl:EF62_0292, efl:EF62_2435, efi:OG1RF_12431, efd:EFD32_1324, apv:Apar_0129, efn:DENG_00413, efl:EF62_1213, efa:EF3118, cml:BN424_1535, cpat:CLPA_c08110, gim:F1728_26430, efl:EF62_0935, efd:EFD32_0355, efa:EF3134, str:Sterm_0677, efl:EF62_0569, efa:EF0174, efa:EF1918

Subsystem: Pentose phosphate pathway